# Nucleotide excision repair - Cronobacter sakazakii Sp291
KEGG pathway csz03420
Organism: Cronobacter sakazakii Sp291 (Prokaryotes > Bacteria > Enterobacteria > Cronobacter)
The steps and any description are KEGG's general ones. This genome's genes are matched to them by orthology.
Class: Genetic Information Processing > Replication and repair

Nucleotide excision repair (NER) is a mechanism to recognize and repair bulky DNA damage caused by compounds, environmental carcinogens, and exposure to UV-light. In humans hereditary defects in the NER pathway are linked to at least three diseases: xeroderma pigmentosum (XP), Cockayne syndrome (CS), and trichothiodystrophy (TTD). The repair of damaged DNA involves at least 30 polypeptides within two different sub-pathways of NER known as transcription-coupled repair (TCR-NER) and global genome repair (GGR-NER). TCR refers to the expedited repair of lesions located in the actively transcribed strand of genes by RNA polymerase II (RNAP II). In GGR-NER the first step of damage recognition involves XPC-hHR23B complex together with XPE complex (in prokaryotes, uvrAB complex). The following steps of GGR-NER and TCR-NER are similar.

Genes:
* CSSP291_10550: transcription-repair coupling factor [K03723; EC 5.6.2.4]
* uvrA (CSSP291_00485): excinuclease ABC subunit A [K03701]
* CSSP291_12160: excinuclease ABC subunit B [K03702]
* uvrC (CSSP291_06440): excinuclease ABC subunit C [K03703]
* CSSP291_17345: DNA-dependent helicase II [K03657; EC 5.6.2.4]
* CSSP291_18715: DNA polymerase I [K02335; EC 2.7.7.7]
* ligA (CSSP291_04080): NAD-dependent DNA ligase LigA [K01972; EC 6.5.1.2]
* ligB (CSSP291_18915): NAD-dependent DNA ligase LigB [K01972; EC 6.5.1.2]
